One subsystem of KBase model GCF_000022145.1, a genome-scale metabolic model of Anaeromyxobacter dehalogenans 2CP-1: 18 reactions and 11 genes.
The model file names no subsystems; reactions are grouped by the subsystem or pathway that their identifiers have in BiGG, VMH, KEGG or MetaCyc, so a group may be only a fragment of its pathway.

- H2O + Phosphoenolpyruvate + D-Arabinose5-phosphate -> Phosphate + 3-Deoxy-D-manno-octulosonate8-phosphate in the cytosol. phosphoenolpyruvate:D-arabinose-5-phosphate C-(1-carboxyvinyl)transferase (phosphate-hydrolysing, 2-carboxy-2-oxoethyl-forming) (EC 2.5.1.55, 4.1.2.16), encoded by A2CP1_RS21775.
- H2O + 3-Deoxy-D-manno-octulosonate8-phosphate -> Phosphate + KDO in the cytosol. 3-Deoxy-D-manno-octulosonate-8-phosphate 8-phosphohydrolase (EC 3.1.3.45), encoded by A2CP1_RS21770.
- CTP + KDO -> PPi + H+ + CMP-KDO in the cytosol. CTP:3-deoxy-D-manno-octulosonate cytidylyltransferase (EC 2.7.7.38), encoded by A2CP1_RS21785.
- CMP-KDO + Lipid IV(A) -> CMP + H+ + KDO-lipid IV(A) in the cytosol. CMP-3-deoxy-D-manno-oct-2-ulosonate:lipid IVA 3-deoxy-D-manno-oct-2-ulosonate transferase (EC 2.4.99.12), no gene assigned.
- CMP-KDO + KDO-lipid IV(A) -> CMP + H+ + kdo2-lipid iva in the cytosol. CMP-3-deoxy-D-manno-oct-2-ulosonate:(KDO)-lipid IVA 3-deoxy-D-manno-oct-2-ulosonate transferase (EC 2.4.99.13), no gene assigned.
- kdo2-lipid iva + Dodecanoyl-ACP -> Lauroyl-KDO2-lipid IV(A) + ACP in the cytosol. Endotoxin Synthesis (lauroyl transferase) (EC 2.3.1.-, 2.3.1.241), encoded by A2CP1_RS14080 and A2CP1_RS21765.
- Lauroyl-KDO2-lipid IV(A) + Myristoyl-ACP -> kdo2-lipid a + ACP in the cytosol. Endotoxin Synthesis (myristoyl transferase) (EC 2.3.1.-), no gene assigned.
- UDP-N-acetylglucosamine + H+ + HMA -> UDP-3-O-(beta-hydroxymyristoyl)-N-acetylglucosamine + ACP in the cytosol. (R)-3-Hydroxytetradecanoly-[acyl-carrier-protein]:UDP-N-acetyl-glucosamine 3-O-(3-hydroxytetradecanoyl)transferase (EC 2.3.1.129), encoded by A2CP1_RS06060.
- H2O + UDP-3-O-(beta-hydroxymyristoyl)-N-acetylglucosamine <-> Acetate + UDP-3-O-(beta-hydroxymyristoyl)-D-glucosamine in the cytosol. UDP-3-O-[(3R)-3-hydroxymyristoyl]-N-acetylglucosamine amidohydrolase (EC 3.5.1.108), encoded by A2CP1_RS05045.
- UDP-3-O-(beta-hydroxymyristoyl)-D-glucosamine + HMA -> UDP-2,3-bis(3-hydroxytetradecanoyl)glucosamine + ACP in the cytosol. (3R)-3-hydroxymyristoyl-[acyl-carrier protein]:UDP-3-O-[(3R)-3-hydroxymyristoyl]-alpha-D-glucosamine N-acetyltransferase (EC 2.3.1.191), encoded by A2CP1_RS06050.
- UDP-2,3-bis(3-hydroxytetradecanoyl)glucosamine + Lipid X <-> UDP + Lipid A disaccharide in the cytosol. UDP-2,3-bis(3-hydroxytetradecanoyl)glucosamine:2,3-bis-(3-hydroxytetradecanoyl)-alpha-D-glucosaminyl-1-phosphate 2,3-bis(3-hydroxytetradecanoyl)-glucosaminyltransferase (EC 2.4.1.182), encoded by A2CP1_RS17640 and A2CP1_RS14145.
- ATP + Lipid A disaccharide <-> ADP + H+ + Lipid IV(A) in the cytosol. ATP:2,3,2',3'-tetrakis(3-hydroxytetradecanoyl)-D-glucosaminyl-beta-D-1,6-glucosaminyl-alpha-phosphate 4-O'-phosphotransferase (EC 2.7.1.130), encoded by A2CP1_RS14085.
- H2O + UDP-2,3-bis(3-hydroxytetradecanoyl)glucosamine -> 2 H+ + UMP + Lipid X in the cytosol. UDP-2,3-bis[(3R)-3-hydroxymyristoyl]-alpha-D-glucosamine 2,3-bis[(3R)-3-hydroxymyristoyl]-beta-D-glucosaminyl 1-phosphate phosphohydrolase (EC 3.6.1.54), no gene assigned.
- Sedoheptulose7-phosphate -> D-Glycero-D-manno-heptose7-phosphate in the cytosol. D-glycero-beta-D-manno-heptose-7-phosphate aldose-ketose-isomerase (EC 5.3.1.28), no gene assigned.
- ATP + D-Glycero-D-manno-heptose7-phosphate -> ADP + H+ + D-Glycero-D-manno-heptose1-7-bisphosphate in the cytosol. ATP:D-glycero-beta-D-manno-heptose 7-phosphate 1-phosphotransferase (EC 2.7.1.167), no gene assigned.
- H2O + D-Glycero-D-manno-heptose1-7-bisphosphate -> Phosphate + D-Glycero-D-manno-heptose1-phosphate in the cytosol. D-glycero-beta-D-manno-heptose 1,7-bisphosphate 7-phosphohydrolase (EC 3.1.3.82), no gene assigned.
- ATP + D-Glycero-D-manno-heptose1-phosphate -> PPi + ADP-D-glycero-D-manno-heptose in the cytosol. ATP:D-glycero-beta-D-manno-heptose 1-phosphate adenylyltransferase (EC 2.7.7.70), no gene assigned.
- ADP-D-glycero-D-manno-heptose -> ADP-L-glycero-D-manno-heptose in the cytosol. ADP-D-glycero-D-manno-heptose 6-epimerase (EC 5.1.3.20), no gene assigned.

Genes: A2CP1_RS14085, A2CP1_RS21775, A2CP1_RS21770, A2CP1_RS17640, A2CP1_RS14145, A2CP1_RS06050, A2CP1_RS05045, A2CP1_RS21785, A2CP1_RS14080, A2CP1_RS21765, A2CP1_RS06060

Subsystem: Lipopolysaccharide biosynthesis